Silicibacter pomeroyi DSS-3 SEED model (ModelSEED/ProjectNotebooks): Pyruvate metabolism I: anaplerotic reactions, PEP
Organism: Ruegeria pomeroyi
5 reactions and 6 genes.

reaction | equation | compartment | EC | gene rule | PMID
rxn00161: (S)-Malate:NADP+ oxidoreductase(oxaloacetate-decarboxylating) | NADP + L-Malate → NADPH + CO2 + Pyruvate | cytosol | 1.1.1.38 | (peg.2998) or (peg.501) | -
rxn00151: ATP:pyruvate,orthophosphate phosphotransferase | ATP + Phosphate + Pyruvate + H+ ⇌ PPi + AMP + Phosphoenolpyruvate | cytosol | 2.7.9.1 | peg.1770 | -
rxn00148: ATP:pyruvate O2-phosphotransferase | ATP + Pyruvate ⇌ ADP + Phosphoenolpyruvate | cytosol | 2.7.1.40 | peg.4049 | -
rxn00250: Pyruvate:carbon-dioxide ligase (ADP-forming) | ATP + Pyruvate + H2CO3 ⇌ ADP + Phosphate + Oxaloacetate + H+ | cytosol | 6.4.1.1 | peg.1586 | -
rxn00247: ATP:oxaloacetate carboxy-lyase (transphosphorylating) | ATP + Oxaloacetate + H+ → ADP + CO2 + Phosphoenolpyruvate | cytosol | 4.1.1.49 | peg.614 | -